1338 (emmaatlls/git_repository_emma): Vitamin B6 metabolism
Organism: an organism or community that the file does not name
3 reactions and 1 gene.
The model file names no subsystems; reactions are grouped by the subsystem or pathway that their identifiers have in BiGG, VMH, KEGG or MetaCyc, so a group may be only a fragment of its pathway.

reaction | equation | compartment | EC | gene rule | PMID
PDYXPT_c: Pyridoxamine-pyruvic transaminase | Pyridoxamine + Pyruvate <=> L-Alanine + Pyridoxal | cytosol | - | - | -
PYDXOR: Pyridoxine:NADP+ 4-oxidoreductase | H+ + Nicotinamide adenine dinucleotide phosphate - reduced + Pyridoxal => Nicotinamide adenine dinucleotide phosphate + Pyridoxine | cytosol | 1.1.1.65 | - | -
PYDXNO: Pyridoxine oxidase | O2 + Pyridoxine => Hydrogen peroxide + Pyridoxal | cytosol | 1.1.3.12, 1.4.3.5 | JHFHOD_02836 | -